Model Exported from COBRA Toolbox (FLAGlab/MetaPeNTACore): thiamine salvage II
Organism: an organism or community that the file does not name
3 reactions and 4 genes.
The model file names no subsystems; reactions are grouped by the subsystem or pathway that their identifiers have in BiGG, VMH, KEGG or MetaCyc, so a group may be only a fragment of its pathway.

- ATP + 4-amino-2-methyl-5-pyrimidinemethanol -> H+ + ADP + 4-amino-2-methyl-5-(phosphooxymethyl)pyrimidine in the cytosol. ATP:4-amino-5-hydroxymethyl-2-methylpyrimidine 5-phosphotransferase (EC 2.7.1.49), encoded by G_PHVUL.006G216300 [PHVUL.006G216300]. Rhea 23097; KEGG R03471.
- ATP + 5-(2-hydroxyethyl)-4-methylthiazole -> H+ + ADP + 4-methyl-5-(2-phosphooxyethyl)thiazole in the cytosol. ATP:4-methyl-5-(2-hydroxyethyl)-thiazole 2-phosphotransferase (EC 2.7.1.50), encoded by G_PHVUL.007G238000 [PHVUL.007G238000]. Rhea 24213; KEGG R04448.
- H+ + 4-amino-2-methyl-5-(diphosphooxymethyl)pyrimidine + 4-methyl-5-(2-phosphooxyethyl)thiazole -> diphosphate + thiamine phosphate in the cytosol. 2-Methyl-4-amino-5-hydroxymethylpyrimidine-diphosphate:4-methyl-5- (EC 2.5.1.3), encoded by G_PHVUL.009G240200 [PHVUL.009G240200] or G_PHVUL.006G216300 [PHVUL.006G216300] or G_PHVUL.002G097800 [PHVUL.002G097800]. Rhea 22329; KEGG R03223.

Genes: G_PHVUL.006G216300, G_PHVUL.007G238000, G_PHVUL.009G240200, G_PHVUL.002G097800